Reactions with no subsystem in an organism or community that the file does not name
Subsystem of GCF_020709245.1 (pascalaldo/bigg_models_data), a genome-scale metabolic model of an organism or community that the file does not name. It holds 198 reactions and 7 genes.

1. AMP deaminase (AMPD2)
   AMP + H2O => IMP + Ammonia  (cytosol)
   Genes: CLOINNGCF_020709245_04680

2. CTP synthase (NH3) (CTPS1_2)
   ATP + Ammonia + UTP => ADP + CTP + H+ + Phosphate  (cytosol)
   Genes: CLOINNGCF_020709245_17980

3. Biomass reaction (Growth)
   0.000223 10-Formyltetrahydrofolate + 0.513689 L-Alanine + 0.000223 S-Adenosyl-L-methionine + 0.295792 L-Arginine + 0.241055 L-Asparagine + 0.241055 L-Aspartate + 54.1248 ATP + 0.005205 Calcium + 0.005205 Chloride + 0.000576 Coenzyme A + 0.0001 Co2+ + 0.133508 CTP + 0.000709 Copper + 0.09158 L-Cysteine + 0.026166 DATP + 0.027017 DCTP + 0.027017 DGTP + 0.026166 DTTP + 0.000223 Flavin adenine dinucleotide oxidized + 0.006715 Fe2+ + 0.007808 Iron (Fe3+) + 0.26316 L-Glutamine + 0.26316 L-Glutamate + 0.612638 Glycine + 0.215096 GTP + 48.6015 H2O + 0.094738 L-Histidine + 0.290529 L-Isoleucine + 0.195193 Potassium + 0.450531 L-Leucine + 0.343161 L-Lysine + 0.153686 L-Methionine + 0.008675 Magnesium + 0.000223 5,10-Methylenetetrahydrofolate + 0.000691 Manganese + 0.0001 Menaquinol 8 + 0.001831 Nicotinamide adenine dinucleotide + 0.000447 Nicotinamide adenine dinucleotide phosphate + 0.185265 L-Phenylalanine + 0.221055 L-Proline + 0.000223 Pyridoxal 5'-phosphate + 0.000223 Riboflavin C17H20N4O6 + 0.215792 L-Serine + 0.004338 Sulfate + 0.000223 5,6,7,8-Tetrahydrofolate + 0.000223 Thiamine diphosphate + 0.253687 L-Threonine + 0.056843 L-Tryptophan + 0.137896 L-Tyrosine + 0.1 Undecaprenyl-diphospho-N-acetylmuramoyl-(N-acetylglucosamine)-L-ala-D-glu-meso-2,6-diaminopimeloyl-D-ala-D-ala + 0.144104 UTP + 0.423162 L-Valine + 0.000341 Zinc => 53.95 ADP + 53.95 H+ + 53.9457 Phosphate + 0.773903 Diphosphate  (cytosol)

4. Aldose 1 epimerase (GALM)
   D-Galactose <=> Alpha D galactose  (cytosol)

5. Galactokinase (GALK2)
   Alpha D galactose + ATP => ADP + Alpha-D-Galactose 1-phosphate + H+  (cytosol)
   Genes: CLOINNGCF_020709245_15090

6. Glutamine synthetase (GLNS_1)
   ATP + L-Glutamate + Ammonia => ADP + L-Glutamine + Phosphate  (cytosol)
   Genes: CLOINNGCF_020709245_11670

7. Carboxylic acid dissociation (H2CO3D2)
   H+ + Bicarbonate <=> Carbonic acid  (cytosol)
   Genes: none (spontaneous)

8. Hydroxymethylbilane synthase (HMBS_1)
   H2O + 4 Porphobilinogen => 4 H+ + Hydroxymethylbilane + 4 Ammonia  (cytosol)

9. NADH oxidase (NOX), EC 1.6.3.1, 1.6.3.3
   H+ + Nicotinamide adenine dinucleotide - reduced + O2 => Hydrogen peroxide + Nicotinamide adenine dinucleotide  (cytosol)
   Genes: CLOINNGCF_020709245_09610 and CLOINNGCF_020709245_09615

10. EX_2ameph_e
   2-Aminoethylphosphonate <=>  (extracellular space)

11. 2  Hydroxymethyl phenol exchange (EX_2hxmp_e)
   2 Hydroxymethyl phenol <=>  (extracellular space)

12. 2 Phosphoglycolate exchange (EX_2pglyc_e)
   2-Phosphoglycolate <=>  (extracellular space)

13. 4-Aminobutanoate exchange (EX_4abut_e)
   4-Aminobutanoate <=>  (extracellular space)

14. 4-Hydroxy-benzyl alcohol exchange (EX_4hba_e)
   4-Hydroxy-benzyl alcohol <=>  (extracellular space)

15. 5-Dehydro-D-gluconate exchange (EX_5dglcn_e)
   5-Dehydro-D-gluconate <=>  (extracellular space)

16. L-alanine-L-glutamate exchange (EX_LalaLglu_e)
   L-alanine-L-glutamate <=>  (extracellular space)

17. R  3 Hydroxy 4Z decenic acid exchange (EX_R3hdec4e_e)
   3 Hydroxy 4Z decenic acid <=>  (extracellular space)

18. R  3 Hydroxydodecanoic acid exchange (EX_R_3hdda_e)
   3 Hydroxydodecanoic acid <=>  (extracellular space)

19. L Arabinitol exchange (EX_abt__L_e)
   L Arabinitol <=>  (extracellular space)

20. Acetaldehyde exchange (EX_acald_e)
   Acetaldehyde <=>  (extracellular space)

21. N-Acetyl-D-glucosamine exchange (EX_acgam_e)
   N-Acetyl-D-glucosamine <=>  (extracellular space)

22. N-Acetyl-D-mannosamine exchange (EX_acmana_e)
   N-Acetyl-D-mannosamine <=>  (extracellular space)

23. EX actn R LPAREN e RPAREN (EX_actn__R_e)
   R Acetoin <=>  (extracellular space)

24. Adenine exchange (EX_ade_e)
   Adenine <=>  (extracellular space)

25. Ala L asp L exchange (EX_ala_L_asp__L_e)
   Ala L asp L <=>  (extracellular space)

26. Ala L glu L exchange (EX_ala_L_glu__L_e)
   Ala L glu L <=>  (extracellular space)

27. EX_ala_L_thr__L_e
   Ala-L-Thr-L <=>  (extracellular space)

28. D-Alanine exchange (EX_ala__D_e)
   D-Alanine <=>  (extracellular space)

29. L-Alanine exchange (EX_ala__L_e)
   L-Alanine <=>  (extracellular space)

30. Ala-gln exchange (EX_ala_gln_e)
   Ala-Gln <=>  (extracellular space)

31. Ala-His exchange (EX_ala_his_e)
   Ala-His <=>  (extracellular space)

32. Ala-leu exchange (EX_ala_leu_e)
   Ala-Leu <=>  (extracellular space)

33. D-Alanyl-D-alanine exchange (EX_alaala_e)
   D-Alanyl-D-alanine <=>  (extracellular space)

34. L-alanylglycine exchange (EX_alagly_e)
   L-alanylglycine <=>  (extracellular space)

35. N-Acetyl-D-glucosamine(anhydrous)N-Acetylmuramic acid exchange (EX_anhgm_e)
   N-Acetyl-D-glucosamine(anhydrous)N-Acetylmuramic acid <=>  (extracellular space)

36. L-Arabinose exchange (EX_arab__L_e)
   L-Arabinose <=>  (extracellular space)

37. Arbutin exchange (EX_arbt_e)
   Arbutin <=>  (extracellular space)

38. L-Arginine exchange (EX_arg__L_e)
   L-Arginine <=>  (extracellular space)

39. L-Ascorbate exchange (EX_ascb__L_e)
   L-Ascorbate <=>  (extracellular space)

40. L-Asparagine exchange (EX_asn__L_e)
   L-Asparagine <=>  (extracellular space)

41. D-Aspartate exchange (EX_asp__D_e)
   D-Aspartate <=>  (extracellular space)

42. L-Aspartate exchange (EX_asp__L_e)
   L-Aspartate <=>  (extracellular space)

43. Beta alanyl L alanine exchange (EX_balaala_e)
   Beta alanylL alanine <=>  (extracellular space)

44. Beta alanyl beta alanine exchange (EX_balabala_e)
   Beta alanyl beta alanine <=>  (extracellular space)

45. Beta alanyl L glycine exchange (EX_balagly_e)
   Beta alanylL glycine <=>  (extracellular space)

46. Beta alanyl L leucine exchange (EX_balaleu_e)
   Beta alanylL leucine <=>  (extracellular space)

47. Beta Alaninamide exchange (EX_balamd_e)
   Beta Alaninamide <=>  (extracellular space)

48. Biotin exchange (EX_btn_e)
   Biotin <=>  (extracellular space)

49. Benzoate exchange (EX_bz_e)
   Benzoate <=>  (extracellular space)

50. Calcium exchange (EX_ca2_e), EC 3.6.3.8
   Calcium <=>  (extracellular space)

51. Exchange reaction for carnosine (EX_carn_e)
   L-Carnosine <=>  (extracellular space)

52. Cellobiose exchange (EX_cellb_e)
   Cellobiose <=>  (extracellular space)

53. Cys-Gly exchange (EX_cgly_e)
   Cys Gly <=>  (extracellular space)

54. Choline exchange (EX_chol_e)
   Choline <=>  (extracellular space)

55. EX chols LPAREN e RPAREN (EX_chols_e)
   Choline sulfate <=>  (extracellular space)

56. Citrate exchange (EX_cit_e)
   Citrate <=>  (extracellular space)

57. Chloride exchange (EX_cl_e)
   Chloride <=>  (extracellular space)

58. CO2 exchange (EX_co2_e)
   CO2 <=>  (extracellular space)

59. EX co LPAREN e RPAREN (EX_co_e)
   Carbon monoxide <=>  (extracellular space)

60. Co2+ exchange (EX_cobalt2_e)
   Co2+ <=>  (extracellular space)

61. Cu2+ exchange (EX_cu2_e)
   Copper <=>  (extracellular space)

62. L-Cysteine exchange (EX_cys__L_e)
   L-Cysteine <=>  (extracellular space)

63. EX_d23hb_e
   2,3-dihydroxybenzoate <=>  (extracellular space)

64. EX_dachi_e
   Diacetylchitobiose <=>  (extracellular space)

65. Deoxycytidine exchange (EX_dcyt_e)
   Deoxycytidine <=>  (extracellular space)

66. Deoxy D Ribose exchange (EX_drib_e)
   Deoxyribose <=>  (extracellular space)

67. Enterochelin exchange (EX_enter_e)
   Enterochelin <=>  (extracellular space)

68. Exchange of Flavin adenine dinucleotide oxidized (EX_fad_e)
   Flavin adenine dinucleotide oxidized <=>  (extracellular space)

69. Fe2+ exchange (EX_fe2_e)
   Fe2+ <=>  (extracellular space)

70. Fe3+ exchange (EX_fe3_e)
   Iron (Fe3+) <=>  (extracellular space)

71. Fe(III)dicitrate exchange (EX_fe3dcit_e)
   Fe(III)dicitrate <=>  (extracellular space)

72. Iron III  chelated mycobactin T exchange (EX_fe3mcbtt_e)
   Iron III chelated mycobactin T <=>  (extracellular space)

73. Ferrypyoverdine  P putida KT2440 specific  exchange (EX_fe3pyovd_kt_e)
   Ferrypyoverdine P putida KT2440 specific <=>  (extracellular space)

74. Fe-enterobactin exchange (EX_feenter_e)
   Fe-enterobactin <=>  (extracellular space)

75. Ferroxamine exchange (EX_feoxam_e)
   Generic ferrioxamine-Fe-III <=>  (extracellular space)

76. Ferroxamine minus Fe(3) exchange (EX_feoxam_un_e)
   Ferroxamine minus Fe(3) <=>  (extracellular space)

77. FMN exchange (EX_fmn_e)
   FMN C17H19N4O9P <=>  (extracellular space)

78. EX fol LPAREN e RPAREN (EX_fol_e)
   Folate <=>  (extracellular space)

79. D-Fructose exchange (EX_fru_e)
   D-Fructose <=>  (extracellular space)

80. EX_fuc_e
   L-fuculose <=>  (extracellular space)

81. Fumarate exchange (EX_fum_e)
   Fumarate <=>  (extracellular space)

82. Beta D-Galactose exchange (EX_gal_bD_e)
   Beta D-Galactose <=>  (extracellular space)

83. D-Galactose exchange (EX_gal_e)
   D-Galactose <=>  (extracellular space)

84. D Galactosamine exchange (EX_galam_e)
   D Galactosamine C6H13NO5 <=>  (extracellular space)

85. Galactitol exchange (EX_galt_e)
   Galactitol <=>  (extracellular space)

86. D-Glucosamine exchange (EX_gam_e)
   D-Glucosamine <=>  (extracellular space)

87. D-Glucose exchange (EX_glc__D_e)
   D-Glucose <=>  (extracellular space)

88. EX_glc__aD_e
   Alpha D-glucose <=>  (extracellular space)

89. L-Glutamine exchange (EX_gln__L_e)
   L-Glutamine <=>  (extracellular space)

90. L-Glutamate exchange (EX_glu__L_e)
   L-Glutamate <=>  (extracellular space)

91. Gly asn L exchange (EX_gly_asn__L_e)
   Gly asn L <=>  (extracellular space)

92. Gly asp L exchange (EX_gly_asp__L_e)
   Gly asp L <=>  (extracellular space)

93. Gly-cys exchange (EX_gly_cys_e)
   Gly-Cys <=>  (extracellular space)

94. Glycine exchange (EX_gly_e)
   Glycine <=>  (extracellular space)

95. EX_gly_gln_e
   Gly-Gln <=>  (extracellular space)

96. Gly glu L exchange (EX_gly_glu__L_e)
   Gly glu L <=>  (extracellular space)

97. EX_gly_leu_e
   Gly-Leu <=>  (extracellular space)

98. Gly-met exchange (EX_gly_met_e)
   Gly-Met <=>  (extracellular space)

99. Gly-Phe exchange (EX_gly_phe_e)
   Gly-Phe <=>  (extracellular space)

100. Gly pro L exchange (EX_gly_pro__L_e)
   Gly pro L C7H12N2O3 <=>  (extracellular space)

101. Gly-tyr exchange (EX_gly_tyr_e)
   Gly-Tyr <=>  (extracellular space)

102. Glycine betaine exchange (EX_glyb_e)
   Glycine betaine <=>  (extracellular space)

103. Glycerol 3-phosphate exchange (EX_glyc3p_e)
   Glycerol 3-phosphate <=>  (extracellular space)

104. Glycolate exchange (EX_glyclt_e)
   Glycolate <=>  (extracellular space)

105. EX_glyglygln_e
   Glycine-glycine-glutamine tripeptide <=>  (extracellular space)

106. Reduced glutathione exchange (EX_gthrd_e)
   Reduced glutathione <=>  (extracellular space)

107. Guanine exchange (EX_gua_e)
   Guanine <=>  (extracellular space)

108. H2 exchange (EX_h2_e)
   Hydrogen <=>  (extracellular space)

109. H2O exchange (EX_h2o_e)
   H2O <=>  (extracellular space)

110. Hydrogen sulfide exchange (EX_h2s_e)
   Hydrogen sulfide <=>  (extracellular space)

111. H+ exchange (EX_h_e)
   H+ <=>  (extracellular space)

112. EX_ham_e
   Hydroxylamine <=>  (extracellular space)

113. L-Histidine exchange (EX_his__L_e)
   L-Histidine <=>  (extracellular space)

114. Hydroquinone exchange (EX_hqn_e)
   Hydroquinone <=>  (extracellular space)

115. Hypoxanthine exchange (EX_hxan_e)
   Hypoxanthine <=>  (extracellular space)

116. L-Isoleucine exchange (EX_ile__L_e)
   L-Isoleucine <=>  (extracellular space)

117. Myo-Inositol exchange (EX_inost_e)
   Myo-Inositol <=>  (extracellular space)

118. EX_istfrnA_e
   Iron bound extracellular staphyloferrin A <=>  (extracellular space)

119. EX_istfrnB_e
   Iron bound extracellular staphyloferrin B <=>  (extracellular space)

120. Isethionate exchange (EX_istnt_e)
   Isethionate <=>  (extracellular space)

121. K+ exchange (EX_k_e)
   Potassium <=>  (extracellular space)

122. L-Lactate exchange (EX_lac__L_e)
   L-Lactate <=>  (extracellular space)

123. Lactose exchange (EX_lcts_e)
   Lactose <=>  (extracellular space)

124. L-Leucine exchange (EX_leu__L_e)
   L-Leucine <=>  (extracellular space)

125. L-Lysine exchange (EX_lys__L_e)
   L-Lysine <=>  (extracellular space)

126. EX_lysglugly_e
   Lysine-glutamine-glycine tripeptide <=>  (extracellular space)

127. Alpha Methyl D glucoside exchange (EX_madg_e)
   Alpha Methyl D glucoside <=>  (extracellular space)

128. L-Malate exchange (EX_mal__L_e)
   L-Malate <=>  (extracellular space)

129. Maltose exchange (EX_malt_e)
   Maltose <=>  (extracellular space)

130. EX malthp LPAREN e RPAREN (EX_malthp_e)
   Maltoheptaose <=>  (extracellular space)

131. Maltohexaose exchange (EX_malthx_e)
   Maltohexaose <=>  (extracellular space)

132. Maltotriose exchange (EX_malttr_e)
   Maltotriose <=>  (extracellular space)

133. D-Mannose exchange (EX_man_e)
   D-Mannose <=>  (extracellular space)

134. 2(alpha-D-Mannosyl)-D-glycerate exchange (EX_manglyc_e)
   2(alpha-D-Mannosyl)-D-glycerate <=>  (extracellular space)

135. Beta Methylglucoside exchange (EX_mbdg_e)
   Beta Methylglucoside <=>  (extracellular space)

136. Mycobactin T exchange (EX_mcbtt_e)
   Mycobactin T <=>  (extracellular space)

137. Methanol exchange (EX_meoh_e)
   Methanol <=>  (extracellular space)

138. Met L ala L exchange (EX_met_L_ala__L_e)
   Met L ala L C8H16N2O3S <=>  (extracellular space)

139. D-Methionine exchange (EX_met__D_e)
   D-Methionine <=>  (extracellular space)

140. L-Methionine exchange (EX_met__L_e)
   L-Methionine <=>  (extracellular space)

141. L Methionine S oxide exchange (EX_metox_e)
   L Methionine S oxide <=>  (extracellular space)

142. L-methionine-R-sulfoxide exchange (EX_metsox_R__L_e)
   L-methionine-R-sulfoxide <=>  (extracellular space)

143. L-Methionine S-oxide exchange (EX_metsox_S__L_e)
   L-Methionine Sulfoxide <=>  (extracellular space)

144. Mg exchange (EX_mg2_e)
   Magnesium <=>  (extracellular space)

145. Mn2+ exchange (EX_mn2_e)
   Manganese <=>  (extracellular space)

146. D-Mannitol exchange (EX_mnl_e)
   D-Mannitol <=>  (extracellular space)

147. Methanesulfonate exchange (EX_mso3_e)
   Methanesulfonate <=>  (extracellular space)

148. (2R,4S)-2-methyl-2,3,3,4-tetrahydroxytetrahydrofuran exchange (EX_mththf_e)
   (2R,4S)-2-methyl-2,3,3,4-tetrahydroxytetrahydrofuran <=>  (extracellular space)

149. Ammonia exchange (EX_nh4_e)
   Ammonium <=>  (extracellular space)

150. Nitrate exchange (EX_no3_e)
   Nitrate <=>  (extracellular space)

151. O2 exchange (EX_o2_e)
   O2 <=>  (extracellular space)

152. L-Phenylalanine exchange (EX_phe__L_e)
   L-Phenylalanine <=>  (extracellular space)

153. Protoheme exchange (EX_pheme_e)
   Protoheme <=>  (extracellular space)

154. Phosphate exchange (EX_pi_e)
   Phosphate <=>  (extracellular space)

155. Propanoyl phosphate exchange (EX_ppap_e)
   Propanoyl phosphate <=>  (extracellular space)

156. EX_ppat_e
   Phosphonate <=>  (extracellular space)

157. L-Proline exchange (EX_pro__L_e)
   L-Proline <=>  (extracellular space)

158. L-Prolinylglycine exchange (EX_progly_e)
   L-Prolinylglycine <=>  (extracellular space)

159. EX_prohisglu_e
   Proline-histidine-glutamine tripeptide <=>  (extracellular space)

160. Putrescine exchange (EX_ptrc_e)
   Putrescine <=>  (extracellular space)

161. Pyoverdine  P putida specific  exchange (EX_pyovd_kt_e)
   Pyoverdine P putida specific <=>  (extracellular space)

162. Raffinose exchange (EX_raffin_e)
   Raffinose <=>  (extracellular space)

163. D-Ribose exchange (EX_rib__D_e)
   D-Ribose <=>  (extracellular space)

164. Riboflavin exchange (EX_ribflv_e)
   Riboflavin C17H20N4O6 <=>  (extracellular space)

165. EX s LPAREN e RPAREN (EX_s_e)
   Sulfur <=>  (extracellular space)

166. Salmochelin-S2 Exchange (EX_salchs2_e)
   Salmochelin-S2 <=>  (extracellular space)

167. Salmochelin-S2-Fe-III Exchange (EX_salchs2fe_e)
   Salmochelin-S2-Fe-III <=>  (extracellular space)

168. Salmochelin S4 exchange (EX_salchs4_e)
   Salmochelin-S4 <=>  (extracellular space)

169. Salmochelin S4 Fe III exchange (EX_salchs4fe_e)
   Salmochelin-S4-Fe-III <=>  (extracellular space)

170. Salicin exchange (EX_salcn_e)
   Salicin <=>  (extracellular space)

171. D-Sorbitol exchange (EX_sbt__D_e)
   D-Sorbitol <=>  (extracellular space)

172. Selenate exchange (EX_sel_e)
   Selenate <=>  (extracellular space)

173. D-Serine exchange (EX_ser__D_e)
   D-Serine <=>  (extracellular space)

174. L-Serine exchange (EX_ser__L_e)
   L-Serine <=>  (extracellular space)

175. EX_serglugly_e
   Serine-glutamine-glycine tripeptide <=>  (extracellular space)

176. Selenite exchange (EX_slnt_e)
   Selenite <=>  (extracellular space)

177. Sulfate exchange (EX_so4_e)
   Sulfate <=>  (extracellular space)

178. Spermidine exchange (EX_spmd_e)
   Spermidine <=>  (extracellular space)

179. EX_stfrnA_e
   Staphyloferrin A <=>  (extracellular space)

180. EX_stfrnB_e
   Staphyloferrin B <=>  (extracellular space)

181. Sucrose exchange (EX_sucr_e)
   Sucrose <=>  (extracellular space)

182. EX_tgt_e
   Tagatose <=>  (extracellular space)

183. Thiamin exchange (EX_thm_e)
   Thiamin <=>  (extracellular space)

184. L-Threonine exchange (EX_thr__L_e)
   L-Threonine <=>  (extracellular space)

185. Thymine exchange (EX_thym_e)
   Thymine <=>  (extracellular space)

186. EX_tmam_e
   Trimethylamine <=>  (extracellular space)

187. Trehalose exchange (EX_tre_e)
   Trehalose <=>  (extracellular space)

188. L-Tryptophan exchange (EX_trp__L_e)
   L-Tryptophan <=>  (extracellular space)

189. L-Tyrosine exchange (EX_tyr__L_e)
   L-Tyrosine <=>  (extracellular space)

190. Uracil exchange (EX_ura_e)
   Uracil <=>  (extracellular space)

191. Urea exchange (EX_urea_e)
   Urea <=>  (extracellular space)

192. L-Valine exchange (EX_val__L_e)
   L-Valine <=>  (extracellular space)

193. Xanthine exchange (EX_xan_e)
   Xanthine <=>  (extracellular space)

194. D-Xylose exchange (EX_xyl__D_e)
   D-Xylose <=>  (extracellular space)

195. Zinc exchange (EX_zn2_e)
   Zinc <=>  (extracellular space)

196. 2-aceto-2-hydroxybutanoate synthase (ACHBS2)
   2-(alpha-Hydroxyethyl)thiamine diphosphate + 2-Oxobutanoate => (S)-2-Aceto-2-hydroxybutanoate + H+ + Thiamine diphosphate  (cytosol)
   Genes: CLOINNGCF_020709245_12375

197. Pyruvate acetaldehydetransferase (decarboxylating) (ACLSa_1)
   2 H+ + Pyruvate + Thiamine diphosphate => 2-(alpha-Hydroxyethyl)thiamine diphosphate + CO2  (cytosol)
   Genes: CLOINNGCF_020709245_12375

198. Acetolactate synthase (ACLSb_1)
   2-(alpha-Hydroxyethyl)thiamine diphosphate + Pyruvate => (S)-2-Acetolactate + H+ + Thiamine diphosphate  (cytosol)
   Genes: CLOINNGCF_020709245_12375